tarmodel (hongzhonglu/AlphaGEM): Methylglyoxal metabolism
Organism: an organism or community that the file does not name
6 reactions.

reaction | equation | compartment | EC | gene rule | PMID
Putative aryl-alcohol dehydrogenase AAD3 (EC 1.1.1.-) | NAD + 3-chlorobenzyl alcohol <-> H+ + NADH + 3-chlorobenzaldehyde | cytosol | 1.1.1.- | unknown gene | -
Putative aryl-alcohol dehydrogenase AAD3 (EC 1.1.1.-) | NAD + 3-hydroxybenzyl alcohol <-> H+ + NADH + 3-hydroxybenzaldehyde | cytosol | 1.1.1.- | unknown gene | -
Putative aryl-alcohol dehydrogenase AAD3 (EC 1.1.1.-) | NAD + 3-methylbenzyl alcohol <-> H+ + NADH + 3-methylbenzaldehyde | cytosol | 1.1.1.- | unknown gene | -
Putative aryl-alcohol dehydrogenase AAD3 (EC 1.1.1.-) | NAD + 4-isopropylbenzyl alcohol <-> H+ + NADH + p-cumic aldehyde | cytosol | 1.1.1.- | unknown gene | -
Putative aryl-alcohol dehydrogenase AAD3 (EC 1.1.1.-) | NAD + 4-methylbenzyl alcohol <-> H+ + NADH + 4-methylbenzaldehyde | cytosol | 1.1.1.- | unknown gene | -
Benzyl alcohol:NAD+ oxidoreductase | NAD + benzyl alcohol <-> H+ + NADH + benzaldehyde | cytosol | 1.1.1.- | unknown gene | -